Transport, periplasmatic in Pseudomonas putida S12 (part 2 of 2)
Subsystem of AGORA2 Pseudomonas putida S12, a genome-scale metabolic model of Pseudomonas putida S12, version 2.01. It holds 382 reactions.
Reactions are grouped by the subsystem they have in other AGORA2 strains.

reaction | equation | compartment | EC | gene rule | PMID
Glycylproline diffusion extracellular to periplasm | Glycylproline [extracellular] <-> Glycylproline [periplasm] | several | - | - | -
Glycyl-L-proline transport via ABC system, periplasmatic | ATP [cytoplasm] + Glycylproline [periplasm] + H2O [cytoplasm] -> ADP [cytoplasm] + Glycylproline [cytoplasm] + H+ [cytoplasm] + phosphate [cytoplasm] | several | - | - | -
Glycyl-L-tyrosine diffusion extracellular to periplasm | Glycyl-L-tyrosine [extracellular] <-> Glycyl-L-tyrosine [periplasm] | several | - | - | -
Glycyl-L-tyrosine transport via ABC system, periplasmatic | ATP [cytoplasm] + Glycyl-L-tyrosine [periplasm] + H2O [cytoplasm] -> ADP [cytoplasm] + Glycyl-L-tyrosine [cytoplasm] + H+ [cytoplasm] + phosphate [cytoplasm] | several | - | - | -
Glycine diffusion extracellular to periplasm | Glycine [extracellular] <-> Glycine [periplasm] | several | - | - | -
Glycine Reversible Transport via Proton Symport, periplasmatic | Glycine [periplasm] + H+ [periplasm] <-> Glycine [cytoplasm] + H+ [cytoplasm] | several | - | - | -
Water diffusion extracellular to periplasm | H2O [extracellular] <-> H2O [periplasm] | several | - | - | -
H2O Transport via Diffusion, periplasmatic | H2O [periplasm] <-> H2O [cytoplasm] | several | - | - | -
Hexadecanoate (n-C16:0) diffusion extracellular to periplasm | Hexadecanoate (n-C16:0) [extracellular] <-> Hexadecanoate (n-C16:0) [periplasm] | several | - | - | -
Hexadecanoate transport via proton symport, periplasmatic | H+ [periplasm] + Hexadecanoate (n-C16:0) [periplasm] -> H+ [cytoplasm] + Hexadecanoate (n-C16:0) [cytoplasm] | several | - | - | -
hexanesulfonate diffusion extracellular to periplasm | hexanesulfonate [extracellular] <-> hexanesulfonate [periplasm] | several | - | - | -
hexanesulfonate transport via ABC system, periplasmatic | ATP [cytoplasm] + H2O [cytoplasm] + hexanesulfonate [periplasm] -> ADP [cytoplasm] + H+ [cytoplasm] + hexanesulfonate [cytoplasm] + phosphate [cytoplasm] | several | - | - | -
Mercury (Hg+2) ABC transporter, periplasmatic | ATP [cytoplasm] + H2O [cytoplasm] + Hg2+ [cytoplasm] -> ADP [cytoplasm] + H+ [cytoplasm] + Hg2+ [periplasm] + phosphate [cytoplasm] | several | - | - | -
Hg2+ diffusion extracellular to periplasm | Hg2+ [extracellular] <-> Hg2+ [periplasm] | several | - | - | -
L-histidine diffusion extracellular to periplasm | L-histidine [extracellular] <-> L-histidine [periplasm] | several | - | - | -
Transport of L-Histidine by Y+ Transporter, periplasmatic | L-histidine [cytoplasm] <-> L-histidine [periplasm] | several | - | - | -
L-histidine transport via ABC system, periplasmatic | ATP [cytoplasm] + H2O [cytoplasm] + L-histidine [periplasm] -> ADP [cytoplasm] + H+ [cytoplasm] + L-histidine [cytoplasm] + phosphate [cytoplasm] | several | 3.6.3.21 | - | -
L histidine transport in via proton symport, periplasmatic | H+ [periplasm] + L-histidine [periplasm] -> H+ [cytoplasm] + L-histidine [cytoplasm] | several | - | - | -
Hypoxanthine diffusion extracellular to periplasm | Hypoxanthine [extracellular] <-> Hypoxanthine [periplasm] | several | - | - | -
Hypoxanthine Transport, periplasmatic | Hypoxanthine [periplasm] <-> Hypoxanthine [cytoplasm] | several | - | - | -
proton diffusion extracellular to periplasm | H+ [extracellular] <-> H+ [periplasm] | several | - | - | -
L-isoleucine diffusion extracellular to periplasm | L-isoleucine [extracellular] <-> L-isoleucine [periplasm] | several | - | - | -
L-isoleucine transport via ABC system, periplasmatic | ATP [cytoplasm] + H2O [cytoplasm] + L-isoleucine [periplasm] -> ADP [cytoplasm] + H+ [cytoplasm] + L-isoleucine [cytoplasm] + phosphate [cytoplasm] | several | - | - | -
L-isoleucine reversible transport via proton symport, periplasmatic | H+ [periplasm] + L-isoleucine [periplasm] <-> H+ [cytoplasm] + L-isoleucine [cytoplasm] | several | - | - | -
Isethionic acid diffusion extracellular to periplasm | Isethionic acid [extracellular] <-> Isethionic acid [periplasm] | several | - | - | -
isethionate transport via ABC system, periplasmatic | ATP [cytoplasm] + H2O [cytoplasm] + Isethionic acid [periplasm] -> ADP [cytoplasm] + H+ [cytoplasm] + Isethionic acid [cytoplasm] + phosphate [cytoplasm] | several | - | - | -
Isovalerate, 3-Methylbutanoate diffusion extracellular to periplasm | Isovalerate, 3-Methylbutanoate [extracellular] <-> Isovalerate, 3-Methylbutanoate [periplasm] | several | - | - | -
Isovalerate transport via proton symport, periplasmatic | H+ [periplasm] + Isovalerate, 3-Methylbutanoate [periplasm] <-> H+ [cytoplasm] + Isovalerate, 3-Methylbutanoate [cytoplasm] | several | - | - | -
D-lactate diffusion extracellular to periplasm | D-lactate [extracellular] <-> D-lactate [periplasm] | several | - | - | -
D-Lactate Transport via Proton Symport, periplasmatic | H+ [periplasm] + D-lactate [periplasm] <-> H+ [cytoplasm] + D-lactate [cytoplasm] | several | - | - | -
L-lactate diffusion extracellular to periplasm | L-lactate [extracellular] <-> L-lactate [periplasm] | several | - | - | -
L-Lactate Reversible Transport via Proton Symport, periplasmatic | H+ [periplasm] + L-lactate [periplasm] <-> H+ [cytoplasm] + L-lactate [cytoplasm] | several | - | - | -
L-cysteate(1-) diffusion extracellular to periplasm | L-cysteate(1-) [extracellular] <-> L-cysteate(1-) [periplasm] | several | - | - | -
L-cysteate transport via ABC system, periplasmatic | L-cysteate(1-) [periplasm] + ATP [cytoplasm] + H2O [cytoplasm] -> L-cysteate(1-) [cytoplasm] + ADP [cytoplasm] + H+ [cytoplasm] + phosphate [cytoplasm] | several | - | - | -
L-leucine diffusion extracellular to periplasm | L-leucine [extracellular] <-> L-leucine [periplasm] | several | - | - | -
L-leucine transport via ABC system, periplasmatic | ATP [cytoplasm] + H2O [cytoplasm] + L-leucine [periplasm] -> ADP [cytoplasm] + H+ [cytoplasm] + L-leucine [cytoplasm] + phosphate [cytoplasm] | several | - | - | -
L-leucine reversible transport via proton symport, periplasmatic | H+ [periplasm] + L-leucine [periplasm] <-> H+ [cytoplasm] + L-leucine [cytoplasm] | several | - | - | -
L-lysine diffusion extracellular to periplasm | L-lysine [extracellular] <-> L-lysine [periplasm] | several | - | - | -
L-lysine reversible transport via proton symport, periplasmatic | H+ [periplasm] + L-lysine [periplasm] <-> H+ [cytoplasm] + L-lysine [cytoplasm] | several | - | - | -
L-lysine transport out via proton antiport (cytoplasm to extracellular), periplasmatic | H+ [periplasm] + L-lysine [cytoplasm] -> H+ [cytoplasm] + L-lysine [periplasm] | several | - | - | -
Maltohexaose diffusion extracellular to periplasm | Maltohexaose [extracellular] <-> Maltohexaose [periplasm] | several | - | - | -
maltohexaose transport via ABC system, periplasmatic | ATP [cytoplasm] + H2O [cytoplasm] + Maltohexaose [periplasm] -> ADP [cytoplasm] + H+ [cytoplasm] + Maltohexaose [cytoplasm] + phosphate [cytoplasm] | several | - | - | -
maltotriose diffusion extracellular to periplasm | maltotriose [extracellular] <-> maltotriose [periplasm] | several | - | - | -
Maltotriose transport via ABC system, periplasmatic | ATP [cytoplasm] + H2O [cytoplasm] + maltotriose [periplasm] -> ADP [cytoplasm] + H+ [cytoplasm] + maltotriose [cytoplasm] + phosphate [cytoplasm] | several | 3.6.3 | - | -
Maltose diffusion extracellular to periplasm | Maltose [extracellular] <-> Maltose [periplasm] | several | - | - | -
maltose transport via ABC system, periplasmatic | ATP [cytoplasm] + H2O [cytoplasm] + Maltose [periplasm] -> ADP [cytoplasm] + H+ [cytoplasm] + Maltose [cytoplasm] + phosphate [cytoplasm] | several | 3.6.3.19 | - | -
maltose transport via PEP:Pyr PTS, periplasmatic | Maltose [periplasm] + Phosphoenolpyruvate [cytoplasm] -> Maltose 6-phosphate [cytoplasm] + Pyruvate [cytoplasm] | several | - | - | -
(S)-malate(2-) diffusion extracellular to periplasm | L-malate [extracellular] <-> L-malate [periplasm] | several | - | - | -
Malate transport via proton symport (2 H), periplasmatic | 2 H+ [periplasm] + L-malate [periplasm] -> 2 H+ [cytoplasm] + L-malate [cytoplasm] | several | - | - | -
L-malate reversible transport via proton symport, periplasmatic | H+ [periplasm] + L-malate [periplasm] <-> H+ [cytoplasm] + L-malate [cytoplasm] | several | - | - | -
D-Mannose diffusion extracellular to periplasm | D-Mannose [extracellular] <-> D-Mannose [periplasm] | several | - | - | -
D-mannose transport via PEP:Pyr PTS, periplasmatic | D-Mannose [periplasm] + Phosphoenolpyruvate [cytoplasm] -> D-Mannose 6-phosphate [cytoplasm] + Pyruvate [cytoplasm] | several | - | - | -
methanol diffusion extracellular to periplasm | methanol [extracellular] <-> methanol [periplasm] | several | - | - | -
Methanol Diffusion, periplasmatic | methanol [periplasm] <-> methanol [cytoplasm] | several | - | - | -
L-methionyl-L-alanine diffusion extracellular to periplasm | L-methionyl-L-alanine [extracellular] <-> L-methionyl-L-alanine [periplasm] | several | - | - | -
L-methionyl-L-alanine transport via ABC system, periplasmatic | ATP [cytoplasm] + H2O [cytoplasm] + L-methionyl-L-alanine [periplasm] -> ADP [cytoplasm] + H+ [cytoplasm] + L-methionyl-L-alanine [cytoplasm] + phosphate [cytoplasm] | several | - | - | -
L-methionine-R-sulfoxide diffusion extracellular to periplasm | L-methionine-R-sulfoxide [extracellular] <-> L-methionine-R-sulfoxide [periplasm] | several | - | - | -
L-methionine R-oxide transport via ABC system, periplasmatic | ATP [cytoplasm] + H2O [cytoplasm] + L-methionine-R-sulfoxide [periplasm] -> ADP [cytoplasm] + H+ [cytoplasm] + L-methionine-R-sulfoxide [cytoplasm] + phosphate [cytoplasm] | several | - | - | -
L-Methionine Sulfoxide diffusion extracellular to periplasm | L-Methionine Sulfoxide [extracellular] <-> L-Methionine Sulfoxide [periplasm] | several | - | - | -
L-methionine S-oxide transport via ABC system, periplasmatic | ATP [cytoplasm] + H2O [cytoplasm] + L-Methionine Sulfoxide [periplasm] -> ADP [cytoplasm] + H+ [cytoplasm] + L-Methionine Sulfoxide [cytoplasm] + phosphate [cytoplasm] | several | - | - | -
D-Methionine diffusion extracellular to periplasm | D-Methionine [extracellular] <-> D-Methionine [periplasm] | several | - | - | -
D-methionine transport via ABC system, periplasmatic | ATP [cytoplasm] + H2O [cytoplasm] + D-Methionine [periplasm] -> ADP [cytoplasm] + H+ [cytoplasm] + D-Methionine [cytoplasm] + phosphate [cytoplasm] | several | - | - | -
L-methionine diffusion extracellular to periplasm | L-methionine [extracellular] <-> L-methionine [periplasm] | several | - | - | -
L-methionine transport via ABC system, periplasmatic | ATP [cytoplasm] + H2O [cytoplasm] + L-methionine [periplasm] -> ADP [cytoplasm] + H+ [cytoplasm] + L-methionine [cytoplasm] + phosphate [cytoplasm] | several | - | - | -
magnesium diffusion extracellular to periplasm | magnesium [extracellular] <-> magnesium [periplasm] | several | - | - | -
magnesium transport via ABC system, periplasmatic | ATP [cytoplasm] + H2O [cytoplasm] + magnesium [periplasm] -> ADP [cytoplasm] + H+ [cytoplasm] + magnesium [cytoplasm] + phosphate [cytoplasm] | several | - | - | -
magnesium transport in/out via permease (no H+), periplasmatic | magnesium [cytoplasm] <-> magnesium [periplasm] | several | - | - | -
Menaquinone Secretion/ Uptake (Menaquinone 8), periplasmatic | Menaquinone 8 [cytoplasm] <-> Menaquinone 8 [periplasm] | several | - | - | -
Menaquinone 8 diffusion extracellular to periplasm | Menaquinone 8 [extracellular] <-> Menaquinone 8 [periplasm] | several | - | - | -
Mn2+ diffusion extracellular to periplasm | Mn2+ [extracellular] <-> Mn2+ [periplasm] | several | - | - | -
manganese transport in via proton symport, periplasmatic | H+ [periplasm] + Mn2+ [periplasm] -> H+ [cytoplasm] + Mn2+ [cytoplasm] | several | - | - | -
D-Mannitol diffusion extracellular to periplasm | D-Mannitol [extracellular] <-> D-Mannitol [periplasm] | several | - | - | -
mannitol transport via PEP:Pyr PTS, periplasmatic | D-Mannitol [periplasm] + Phosphoenolpyruvate [cytoplasm] -> D-Mannitol 1-phosphate [cytoplasm] + Pyruvate [cytoplasm] | several | - | - | -
3-(n-Morpholino)Propanesulfonic Acid diffusion extracellular to periplasm | 3-(n-Morpholino)Propanesulfonic Acid [extracellular] <-> 3-(n-Morpholino)Propanesulfonic Acid [periplasm] | several | - | - | -
MOPS transport via ABC system, periplasmatic | ATP [cytoplasm] + H2O [cytoplasm] + 3-(n-Morpholino)Propanesulfonic Acid [periplasm] -> ADP [cytoplasm] + H+ [cytoplasm] + 3-(n-Morpholino)Propanesulfonic Acid [cytoplasm] + phosphate [cytoplasm] | several | - | - | -
methanesulfonate diffusion extracellular to periplasm | methanesulfonate [extracellular] <-> methanesulfonate [periplasm] | several | - | - | -
methanesulfonate transport via ABC system (periplasm), periplasmatic | ATP [cytoplasm] + H2O [cytoplasm] + methanesulfonate [periplasm] -> ADP [cytoplasm] + H+ [cytoplasm] + methanesulfonate [cytoplasm] + phosphate [cytoplasm] | several | - | - | -
Sodium diffusion extracellular to periplasm | Sodium [extracellular] <-> Sodium [periplasm] | several | - | - | -
Sodium Proton Antiporter (H:Na Is 1:1), periplasmatic | H+ [periplasm] + Sodium [cytoplasm] <-> H+ [cytoplasm] + Sodium [periplasm] | several | - | - | -
Nitrosochloramphenicol diffusion extracellular to periplasm | Nitrosochloramphenicol [extracellular] <-> Nitrosochloramphenicol [periplasm] | several | - | - | -
Nitrosochloramphenicol transport, reversible, hypothetical reaction, periplasmatic | Nitrosochloramphenicol [periplasm] <-> Nitrosochloramphenicol [cytoplasm] | several | - | - | -
Neoprontosil diffusion extracellular to periplasm | Neoprontosil [extracellular] <-> Neoprontosil [periplasm] | several | - | - | -
Neoprontosil transport via proton symport, periplasmatic | H+ [periplasm] + Neoprontosil [periplasm] <-> H+ [cytoplasm] + Neoprontosil [cytoplasm] | several | - | - | -
Transport of Ammonium ion, periplasmatic | Ammonium [periplasm] <-> Ammonium [cytoplasm] | several | - | - | -
Ammonium diffusion extracellular to periplasm | Ammonium [extracellular] <-> Ammonium [periplasm] | several | - | - | -
NMN diffusion extracellular to periplasm | NMN [extracellular] <-> NMN [periplasm] | several | - | - | -
NMN permease, periplasmatic | NMN [periplasm] -> NMN [cytoplasm] | several | - | - | -
Nitrite diffusion extracellular to periplasm | Nitrite [extracellular] <-> Nitrite [periplasm] | several | - | - | -
nitrite transport in via proton symport, reversible, periplasmatic | H+ [periplasm] + Nitrite [periplasm] <-> H+ [cytoplasm] + Nitrite [cytoplasm] | several | - | - | -
nitrate transport in via nitrite antiport, periplasmatic | Nitrite [cytoplasm] + Nitrate [periplasm] -> Nitrite [periplasm] + Nitrate [cytoplasm] | several | - | - | -
Nitrate diffusion extracellular to periplasm | Nitrate [extracellular] <-> Nitrate [periplasm] | several | - | - | -
nitrate transport via ABC system, periplasmatic | ATP [cytoplasm] + H2O [cytoplasm] + Nitrate [periplasm] -> ADP [cytoplasm] + H+ [cytoplasm] + Nitrate [cytoplasm] + phosphate [cytoplasm] | several | 3.6.3.26 | - | -
nitrate transport in via proton symport, periplasmatic | H+ [periplasm] + Nitrate [periplasm] -> H+ [cytoplasm] + Nitrate [cytoplasm] | several | - | - | -
Nitrazepam, Benzalin, Neozepam diffusion extracellular to periplasm | Nitrazepam, Benzalin, Neozepam [extracellular] <-> Nitrazepam, Benzalin, Neozepam [periplasm] | several | - | - | -
Nitrazepam transport, reversible, hypothetical reaction, periplasmatic | Nitrazepam, Benzalin, Neozepam [periplasm] <-> Nitrazepam, Benzalin, Neozepam [cytoplasm] | several | - | - | -
O2 transport in via diffusion, periplasmatic | O2 [periplasm] -> O2 [cytoplasm] | several | - | - | -
O2 diffusion extracellular to periplasm | O2 [extracellular] <-> O2 [periplasm] | several | - | - | -
octadecanoate (n-C18:0) diffusion extracellular to periplasm | octadecanoate (n-C18:0) [extracellular] <-> octadecanoate (n-C18:0) [periplasm] | several | - | - | -
Octadecanoate transport via proton symport, periplasmatic | H+ [periplasm] + octadecanoate (n-C18:0) [periplasm] -> H+ [cytoplasm] + octadecanoate (n-C18:0) [cytoplasm] | several | - | - | -
Olsalazine diffusion extracellular to periplasm | Olsalazine [extracellular] <-> Olsalazine [periplasm] | several | - | - | -
Olsalazine transport via proton symport, periplasmatic | H+ [periplasm] + Olsalazine [periplasm] <-> H+ [cytoplasm] + Olsalazine [cytoplasm] | several | - | - | -
Oxalate secretion by diffusion, periplasmatic | oxalate(2-) [cytoplasm] -> oxalate(2-) [periplasm] | several | - | - | -
oxalate(2-) diffusion extracellular to periplasm | oxalate(2-) [extracellular] <-> oxalate(2-) [periplasm] | several | - | - | -
Lead diffusion extracellular to periplasm | Lead [extracellular] <-> Lead [periplasm] | several | - | - | -
Lead (Pb+2) ABC transporter, periplasmatic | ATP [cytoplasm] + H2O [cytoplasm] + Lead [cytoplasm] -> ADP [cytoplasm] + H+ [cytoplasm] + Lead [periplasm] + phosphate [cytoplasm] | several | - | - | -
Protoheme diffusion extracellular to periplasm | Protoheme [extracellular] <-> Protoheme [periplasm] | several | - | - | -
Heme transport via ABC system, periplasmatic | ATP [cytoplasm] + H2O [cytoplasm] + Protoheme [periplasm] -> ADP [cytoplasm] + H+ [cytoplasm] + Protoheme [cytoplasm] + phosphate [cytoplasm] | several | - | - | -
L-phenylalanine diffusion extracellular to periplasm | L-phenylalanine [extracellular] <-> L-phenylalanine [periplasm] | several | - | - | -
L-phenylalanine reversible transport via proton symport, periplasmatic | H+ [periplasm] + L-phenylalanine [periplasm] <-> H+ [cytoplasm] + L-phenylalanine [cytoplasm] | several | - | - | -
keto-phenylpyruvate diffusion extracellular to periplasm | keto-phenylpyruvate [extracellular] <-> keto-phenylpyruvate [periplasm] | several | - | - | -
Phenylpyruvate transport in via proton symport reversible, periplasmatic | H+ [periplasm] + keto-phenylpyruvate [periplasm] <-> H+ [cytoplasm] + keto-phenylpyruvate [cytoplasm] | several | - | - | -
Pimelate diffusion extracellular to periplasm | Pimelate [extracellular] <-> Pimelate [periplasm] | several | - | - | -
pimelate transport via diffusion, reversible, periplasmatic | Pimelate [periplasm] <-> Pimelate [cytoplasm] | several | - | - | -
phosphate transport via ABC system, periplasmatic | ATP [cytoplasm] + H2O [cytoplasm] + phosphate [periplasm] -> ADP [cytoplasm] + H+ [cytoplasm] + 2 phosphate [cytoplasm] | several | - | - | -
PIt6b irreversible, periplasmatic | H+ [periplasm] + phosphate [periplasm] -> H+ [cytoplasm] + phosphate [cytoplasm] | several | - | - | -
PIt7ir, periplasmatic | 3 Sodium [periplasm] + phosphate [periplasm] -> 3 Sodium [cytoplasm] + phosphate [cytoplasm] | several | - | - | -
hydrogenphosphate diffusion extracellular to periplasm | phosphate [extracellular] <-> phosphate [periplasm] | several | - | - | -
(R)-Pantothenate diffusion extracellular to periplasm | (R)-Pantothenate [extracellular] <-> (R)-Pantothenate [periplasm] | several | - | - | -
Pantothenate sodium symporter, periplasmatic | Sodium [periplasm] + (R)-Pantothenate [periplasm] -> Sodium [cytoplasm] + (R)-Pantothenate [cytoplasm] | several | - | - | -
Propionate transport via proton symport reversible, periplasmatic | H+ [cytoplasm] + Propionate [cytoplasm] <-> H+ [periplasm] + Propionate [periplasm] | several | - | - | -
propionate diffusion extracellular to periplasm | Propionate [extracellular] <-> Propionate [periplasm] | several | - | - | -
Diphosphate export via proton symport, periplasmatic | H+ [cytoplasm] + Diphosphate [cytoplasm] -> H+ [periplasm] + Diphosphate [periplasm] | several | - | - | -
Diphosphate diffusion extracellular to periplasm | Diphosphate [extracellular] <-> Diphosphate [periplasm] | several | - | - | -
Prontosil diffusion extracellular to periplasm | Prontosil [extracellular] <-> Prontosil [periplasm] | several | - | - | -
Prontosil transport via proton symport, periplasmatic | H+ [periplasm] + Prontosil [periplasm] <-> H+ [cytoplasm] + Prontosil [cytoplasm] | several | - | - | -
L-proline diffusion extracellular to periplasm | L-proline [extracellular] <-> L-proline [periplasm] | several | - | - | -
Transport of Proline via Pat4, periplasmatic | L-proline [periplasm] <-> L-proline [cytoplasm] | several | - | - | -
L-proline transport via ABC system, periplasmatic | ATP [cytoplasm] + H2O [cytoplasm] + L-proline [periplasm] -> ADP [cytoplasm] + H+ [cytoplasm] + phosphate [cytoplasm] + L-proline [cytoplasm] | several | - | - | -
L proline transport in via proton symport, periplasmatic | H+ [periplasm] + L-proline [periplasm] -> H+ [cytoplasm] + L-proline [cytoplasm] | several | - | - | -
Na+/Proline-L Symporter, periplasmatic | Sodium [periplasm] + L-proline [periplasm] -> Sodium [cytoplasm] + L-proline [cytoplasm] | several | - | - | -
Putrescine diffusion extracellular to periplasm | Putrescine [extracellular] <-> Putrescine [periplasm] | several | - | - | -
Putrescine-ABC transport, periplasmatic | ATP [cytoplasm] + H2O [cytoplasm] + Putrescine [periplasm] -> ADP [cytoplasm] + H+ [cytoplasm] + phosphate [cytoplasm] + Putrescine [cytoplasm] | several | 3.6.3.31 | - | -
putrescine transport in via proton symport, periplasmatic | H+ [periplasm] + Putrescine [periplasm] <-> H+ [cytoplasm] + Putrescine [cytoplasm] | several | - | - | -
pyruvate diffusion extracellular to periplasm | Pyruvate [extracellular] <-> Pyruvate [periplasm] | several | - | - | -
Riboflavin diffusion extracellular to periplasm | Riboflavin [extracellular] <-> Riboflavin [periplasm] | several | - | - | -
riboflavin transport in via proton symport reversible, periplasmatic | H+ [periplasm] + Riboflavin [periplasm] <-> H+ [cytoplasm] + Riboflavin [cytoplasm] | several | - | - | -
D-ribose diffusion extracellular to periplasm | D-ribose [extracellular] <-> D-ribose [periplasm] | several | - | - | -
D-ribose transport via ABC system, periplasmatic | ATP [cytoplasm] + H2O [cytoplasm] + D-ribose [periplasm] -> ADP [cytoplasm] + H+ [cytoplasm] + phosphate [cytoplasm] + D-ribose [cytoplasm] | several | 3.6.3.17 | - | -
D-ribose transport out via ABC system, periplasmatic | ATP [cytoplasm] + H2O [cytoplasm] + D-ribose [cytoplasm] -> ADP [cytoplasm] + H+ [cytoplasm] + phosphate [cytoplasm] + D-ribose [periplasm] | several | - | - | -
Salicin diffusion extracellular to periplasm | Salicin [extracellular] <-> Salicin [periplasm] | several | - | - | -
salicin transport via PEP:Pyr PTS, periplasmatic | Phosphoenolpyruvate [cytoplasm] + Salicin [periplasm] -> Pyruvate [cytoplasm] + Salicin 6-phosphate [cytoplasm] | several | - | - | -
Sulfanilamide diffusion extracellular to periplasm | Sulfanilamide [extracellular] <-> Sulfanilamide [periplasm] | several | - | - | -
Sulfanilamide transport via proton symport, periplasmatic | H+ [periplasm] + Sulfanilamide [periplasm] <-> H+ [cytoplasm] + Sulfanilamide [cytoplasm] | several | - | - | -
D-glucitol diffusion extracellular to periplasm | D-glucitol [extracellular] <-> D-glucitol [periplasm] | several | - | - | -
D sorbitol transport via PEPPyr PTS, periplasmatic | Phosphoenolpyruvate [cytoplasm] + D-glucitol [periplasm] -> Pyruvate [cytoplasm] + D-Sorbitol 6-phosphate [cytoplasm] | several | - | - | -
D-serine diffusion extracellular to periplasm | D-serine [extracellular] <-> D-serine [periplasm] | several | - | - | -
d_Serine transport via proton symport, periplasmatic | H+ [periplasm] + D-serine [periplasm] <-> H+ [cytoplasm] + D-serine [cytoplasm] | several | - | - | -
L-serine diffusion extracellular to periplasm | L-serine [extracellular] <-> L-serine [periplasm] | several | - | - | -
Major Facilitator (Mfs) Tcdb:2.A.18.8.1, periplasmatic | H+ [periplasm] + L-serine [periplasm] -> H+ [cytoplasm] + L-serine [cytoplasm] | several | - | - | -
Major Facilitator (Mfs) Tcdb:2.A.1.44.1, periplasmatic | L-serine [periplasm] <-> L-serine [cytoplasm] | several | - | - | -
Siroheme diffusion extracellular to periplasm | Siroheme [extracellular] <-> Siroheme [periplasm] | several | - | - | -
Siroheme transport via ABC system, periplasmatic | ATP [cytoplasm] + H2O [cytoplasm] + Siroheme [periplasm] -> ADP [cytoplasm] + H+ [cytoplasm] + phosphate [cytoplasm] + Siroheme [cytoplasm] | several | - | - | -
sulfate diffusion extracellular to periplasm | sulfate [extracellular] <-> sulfate [periplasm] | several | - | - | -
sulfate transport in via proton symport, periplasmatic | H+ [periplasm] + sulfate [periplasm] <-> H+ [cytoplasm] + sulfate [cytoplasm] | several | - | - | -
sulfate transport via ABC system, periplasmatic | ATP [cytoplasm] + H2O [cytoplasm] + sulfate [periplasm] -> ADP [cytoplasm] + H+ [cytoplasm] + phosphate [cytoplasm] + sulfate [cytoplasm] | several | 3.6.3.25 | - | -
Spermidine diffusion extracellular to periplasm | Spermidine [extracellular] <-> Spermidine [periplasm] | several | - | - | -
spermidine transport via ABC system, periplasmatic | ATP [cytoplasm] + H2O [cytoplasm] + Spermidine [periplasm] -> ADP [cytoplasm] + H+ [cytoplasm] + phosphate [cytoplasm] + Spermidine [cytoplasm] | several | 3.6.3.31 | - | -
Sulfasalazine diffusion extracellular to periplasm | Sulfasalazine [extracellular] <-> Sulfasalazine [periplasm] | several | - | - | -
Sulfasalazine transport via proton symport, periplasmatic | H+ [periplasm] + Sulfasalazine [periplasm] <-> H+ [cytoplasm] + Sulfasalazine [cytoplasm] | several | - | - | -
Succinate diffusion extracellular to periplasm | Succinate [extracellular] <-> Succinate [periplasm] | several | - | - | -
succinate transport via proton symport (2 H), periplasmatic | 2 H+ [periplasm] + Succinate [periplasm] -> 2 H+ [cytoplasm] + Succinate [cytoplasm] | several | - | - | -
Succinate transport via diffusion, periplasmatic | Succinate [cytoplasm] <-> Succinate [periplasm] | several | - | - | -
Sucrose diffusion extracellular to periplasm | Sucrose [extracellular] <-> Sucrose [periplasm] | several | - | - | -
sucrose transport via PEP:Pyr PTS, periplasmatic | Phosphoenolpyruvate [cytoplasm] + Sucrose [periplasm] -> Pyruvate [cytoplasm] + Sucrose 6-phosphate [cytoplasm] | several | - | - | -
sulfoacetate diffusion extracellular to periplasm | sulfoacetate [extracellular] <-> sulfoacetate [periplasm] | several | - | - | -
sulfoacetate transport via ABC system, periplasmatic | ATP [cytoplasm] + H2O [cytoplasm] + sulfoacetate [periplasm] -> ADP [cytoplasm] + H+ [cytoplasm] + phosphate [cytoplasm] + sulfoacetate [cytoplasm] | several | - | - | -
Sulfapyridine diffusion extracellular to periplasm | Sulfapyridine [extracellular] <-> Sulfapyridine [periplasm] | several | - | - | -
Sulfapyridine transport via proton symport, periplasmatic | H+ [periplasm] + Sulfapyridine [periplasm] <-> H+ [cytoplasm] + Sulfapyridine [cytoplasm] | several | - | - | -
1,2,4-Triaminobenzene diffusion extracellular to periplasm | 1,2,4-Triaminobenzene [extracellular] <-> 1,2,4-Triaminobenzene [periplasm] | several | - | - | -
1 2 4-Triaminobenzene transport via proton symport, periplasmatic | H+ [periplasm] + 1,2,4-Triaminobenzene [periplasm] <-> H+ [cytoplasm] + 1,2,4-Triaminobenzene [cytoplasm] | several | - | - | -
Taurine diffusion extracellular to periplasm | Taurine [extracellular] <-> Taurine [periplasm] | several | - | - | -
taurine transport via ABC system, periplasmatic | ATP [cytoplasm] + H2O [cytoplasm] + Taurine [periplasm] -> ADP [cytoplasm] + H+ [cytoplasm] + phosphate [cytoplasm] + Taurine [cytoplasm] | several | 3.6.3.36 | - | -
Thiamin diffusion extracellular to periplasm | Thiamin [extracellular] <-> Thiamin [periplasm] | several | - | - | -
thiamine transport via ABC system, periplasmatic | ATP [cytoplasm] + H2O [cytoplasm] + Thiamin [periplasm] -> ADP [cytoplasm] + H+ [cytoplasm] + phosphate [cytoplasm] + Thiamin [cytoplasm] | several | - | - | -
Thiamine Transport in via Proton Antiport, periplasmatic | H+ [cytoplasm] + Thiamin [periplasm] <-> H+ [periplasm] + Thiamin [cytoplasm] | several | - | - | -
Trehalose diffusion extracellular to periplasm | Trehalose [extracellular] <-> Trehalose [periplasm] | several | - | - | -
trehalose transport via PEP:Pyr PTS, periplasmatic | Phosphoenolpyruvate [cytoplasm] + Trehalose [periplasm] -> Pyruvate [cytoplasm] + alpha,alpha-Trehalose 6-phosphate [cytoplasm] | several | 2.7.1.69 | - | -
L-tryptophan diffusion extracellular to periplasm | L-tryptophan [extracellular] <-> L-tryptophan [periplasm] | several | - | - | -
L-tryptophan reversible transport via proton symport, periplasmatic | H+ [periplasm] + L-tryptophan [periplasm] <-> H+ [cytoplasm] + L-tryptophan [cytoplasm] | several | - | - | -
thiosulfate(2-) diffusion extracellular to periplasm | thiosulfate(2-) [extracellular] <-> thiosulfate(2-) [periplasm] | several | - | - | -
thiosulfate transport via ABC system, periplasmatic | ATP [cytoplasm] + H2O [cytoplasm] + thiosulfate(2-) [periplasm] -> ADP [cytoplasm] + H+ [cytoplasm] + phosphate [cytoplasm] + thiosulfate(2-) [cytoplasm] | several | 3.6.3.25 | - | -
tetradecanoate (n-C14:0) diffusion extracellular to periplasm | tetradecanoate (n-C14:0) [extracellular] <-> tetradecanoate (n-C14:0) [periplasm] | several | - | - | -
Tetradecanoate transport via proton symport, periplasmatic | H+ [periplasm] + tetradecanoate (n-C14:0) [periplasm] -> H+ [cytoplasm] + tetradecanoate (n-C14:0) [cytoplasm] | several | - | - | -
L-tyrosine diffusion extracellular to periplasm | L-tyrosine [extracellular] <-> L-tyrosine [periplasm] | several | - | - | -
L-tyrosine reversible transport via proton symport, periplasmatic | H+ [periplasm] + L-tyrosine [periplasm] <-> H+ [cytoplasm] + L-tyrosine [cytoplasm] | several | - | - | -
uracil diffusion extracellular to periplasm | uracil [extracellular] <-> uracil [periplasm] | several | - | - | -
uracil transport in via proton symport, periplasmatic | H+ [periplasm] + uracil [periplasm] -> H+ [cytoplasm] + uracil [cytoplasm] | several | - | - | -
Urea diffusion extracellular to periplasm | Urea [extracellular] <-> Urea [periplasm] | several | - | - | -
Urea Transport via Facilitate Diffusion, periplasmatic | Urea [periplasm] <-> Urea [cytoplasm] | several | - | - | -
L-valine diffusion extracellular to periplasm | L-valine [extracellular] <-> L-valine [periplasm] | several | - | - | -
L-valine transport via ABC system, periplasmatic | ATP [cytoplasm] + H2O [cytoplasm] + L-valine [periplasm] -> ADP [cytoplasm] + H+ [cytoplasm] + phosphate [cytoplasm] + L-valine [cytoplasm] | several | - | - | -
L-valine reversible transport via proton symport, periplasmatic | H+ [periplasm] + L-valine [periplasm] <-> H+ [cytoplasm] + L-valine [cytoplasm] | several | - | - | -
Xanthine diffusion extracellular to periplasm | Xanthine [extracellular] <-> Xanthine [periplasm] | several | - | - | -
xanthine transport in via proton symport, periplasmatic | H+ [periplasm] + Xanthine [periplasm] -> H+ [cytoplasm] + Xanthine [cytoplasm] | several | - | - | -